One subsystem of SRR9220317.asm1 (Gibbons-Lab/2021_microbiome_course_data), a genome-scale metabolic model of an organism or community that the file does not name: 10 reactions and 1 gene.
The model file names no subsystems; reactions are grouped by the subsystem or pathway that their identifiers have in BiGG, VMH, KEGG or MetaCyc, so a group may be only a fragment of its pathway.

1. TNT nitroreductase 4 Hydroxylamino 2 6 dinitrotoluene
   H+ + 2 NADPH + 2 4 6 Trinitrotoluene -> 4 Hydroxylamino 2 6 dinitrotoluene + H2O + 2 NADP+  (cytosol)
   Genes: k141_14_56

2. 2 4 6 dinitrotoluene meisenheimer dihydrideTNT derived hydroxylamines condensation
   4 Hydroxylamino 2 6 dinitrotoluene + 2 4 6 trinitrotoluene Meisenheimer dihydride complex -> N N bis 3 5 dinitrotolyl amine + H2O + Nitrite  (cytosol)
   Genes: none (spontaneous)

3. N N bis 3 5 dinitrotolyl  amine extrusion pump
   N N bis 3 5 dinitrotolyl amine [cytosol] + H+ [periplasm] -> N N bis 3 5 dinitrotolyl amine [extracellular space] + H+ [cytosol]

4. TNT nitroreductase 4 Hydroxylamino 2 6 dinitrotoluene
   H+ + 2 NADH + 2 4 6 Trinitrotoluene -> 4 Hydroxylamino 2 6 dinitrotoluene + H2O + 2 NAD+  (cytosol)
   Genes: k141_14_56

5. TNT nitroreductase 2 Hydroxylamino 4 6 dinitrotoluene
   H+ + 2 NADPH + 2 4 6 Trinitrotoluene -> 2 Hydroxylamino 4 6 dinitrotoluene + H2O + 2 NADP+  (cytosol)
   Genes: k141_14_56

6. 2 4 6 dinitrotoluene meisenheimer dihydrideTNT derived hydroxylamines condensation
   2 Hydroxylamino 4 6 dinitrotoluene + 2 4 6 trinitrotoluene Meisenheimer dihydride complex -> N 2 methyl 3 5 dinitrophenyl 4 methyl 3 5 dinitroaniline + H2O + Nitrite  (cytosol)
   Genes: none (spontaneous)

7. N  2 methyl 3 5 dinitrophenyl  4 methyl 3 5 dinitroaniline extrusion pump
   N 2 methyl 3 5 dinitrophenyl 4 methyl 3 5 dinitroaniline [cytosol] + H+ [periplasm] -> N 2 methyl 3 5 dinitrophenyl 4 methyl 3 5 dinitroaniline [extracellular space] + H+ [cytosol]

8. TNT nitroreductase 2 Hydroxylamino 4 6 dinitrotoluene
   H+ + 2 NADH + 2 4 6 Trinitrotoluene -> 2 Hydroxylamino 4 6 dinitrotoluene + H2O + 2 NAD+  (cytosol)
   Genes: k141_14_56

9. TNT nitroreductase Meisenheimer monohydride complex forming
   H+ + NADPH + 2 2 4 6 Trinitrotoluene -> NADP+ + 2 2 4 6 Trinitrotoluene Meisenheimer monohydride complex  (cytosol)
   Genes: k141_14_56

10. TNT nitroreductase Meisenheimer dihydride complex forming
   H+ + NADPH + 2 2 4 6 Trinitrotoluene Meisenheimer monohydride complex -> NADP+ + 2 2 4 6 trinitrotoluene Meisenheimer dihydride complex  (cytosol)
   Genes: k141_14_56

Subsystem: Xenobiotic tolerance